AGORA2 Bacillus mycoides VDM019: Lipopolysaccharide biosynthesis
Organism: Bacillus mycoides VDM019
4 reactions and 6 genes.

- D-Glycero-D-manno-heptose 1,7-bisphosphate + Water → D-Glycero-D-manno-heptose 1-phosphate + hydrogenphosphate in the cytosol. D-glycero-D-manno-heptose 1,7-bisphosphate phosphatase (EC 3.1.3.82, 3.1.3.83), encoded by IKK_RS09680.
- ADP-L-glycero-D-manno-heptose + glucosyl-glucosyl-galactosyl-glucosyl-inner core oligosaccharide lipid A → ADP + core oligosaccharide lipid A + proton in the cytosol. heptosyltransferase IV (LPS core synthesis) (EC 2.4.1.56), encoded by IKK_RS29670 or IKK_RS29650.
- CTP + 3-Deoxy-D-manno-2-octulosonate → CMP-3-deoxy-D-manno-octulosonate + Diphosphate in the cytosol. 3-deoxy-manno-octulosonate cytidylyltransferase (EC 2.7.7.38), encoded by IKK_RS17790 or WP_002088171.1.
- dTDP-4-dehydro-6-deoxy-L-mannose(2-) + proton + Nicotinamide adenine dinucleotide phosphate - reduced ⇌ dTDP-L-rhamnose + Nicotinamide adenine dinucleotide phosphate in the cytosol. dTDP-4-dehydrorhamnose reductase, reversible (EC 1.1.1.133), encoded by IKK_RS05300 or IKK_RS05300.

Genes: IKK_RS09680, IKK_RS29670, IKK_RS29650, IKK_RS17790, WP_002088171.1, IKK_RS05300